# beta-Alanine metabolism - Listeria monocytogenes HCC23 (serotype 4a)
KEGG pathway lmh00410
Organism: Listeria monocytogenes HCC23 (serotype 4a) (Prokaryotes > Bacteria > Bacilli > Listeria)
Genes are placed on KEGG's reference pathway by orthology. The organism may not use every step.
Class: Metabolism > Metabolism of other amino acids

Reactions:
  3-Oxopropanoate => Acetyl-CoA. 3-Oxopropanoate + CoA + NAD+ <=> Acetyl-CoA + CO2 + NADH + H+ (R00705, EC 1.2.1.18, 1.2.1.27). Catalysed by malonate-semialdehyde dehydrogenase (acetylating) / methylmalonate-semialdehyde dehydrogenase: mmsA (LMHCC_2253).
  3-Oxopropanoate => Acetyl-CoA. 3-Oxopropanoate + CoA + NADP+ <=> Acetyl-CoA + CO2 + NADPH + H+ (R00706, EC 1.2.1.18). Catalysed by malonate-semialdehyde dehydrogenase (acetylating) / methylmalonate-semialdehyde dehydrogenase: mmsA.
  beta-Alanine => Pantothenate. ATP + (R)-Pantoate + beta-Alanine <=> AMP + Diphosphate + Pantothenate (R02473, EC 6.3.2.1). Catalysed by pantoate--beta-alanine ligase: panC (LMHCC_0656).
  L-Aspartate => beta-Alanine. L-Aspartate <=> beta-Alanine + CO2 (R00489, EC 4.1.1.11, 4.1.1.15). Catalysed by aspartate 1-decarboxylase: panD (LMHCC_0657); glutamate decarboxylase: LMHCC_0240, LMHCC_0168.
